Reactions with no subsystem in Escherichia coli str. K-12 substr. MG1655 (part 26 of 33)
Subsystem of iML1515_TGECKO (SchubertP/DeleteriousGenes), a genome-scale metabolic model of Escherichia coli str. K-12 substr. MG1655. It holds 7020 reactions and 1496 genes.

4778. log reactant concentration of M_odecoa_c
   5.70801 ∆rG' for R_FACOAL181t2pp -> 5.70801 ∆rG' for R_FACOAE181 + 5.70801 ∆rG' for R_CTECOAI8  (cytosol)

4779. log reactant concentration of M_ocdcea_c
   5.70801 ∆rG' for R_FACOAE181 + 5.70801 ∆rG' for R_LPLIPAL2G181 + 5.70801 ∆rG' for R_LPLIPAL2E181 + 5.70801 ∆rG' for R_LPLIPAL2A181 + 5.70801 ∆rG' for R_APH181 -> 5.70801 ∆rG' for R_2AGPGAT181 + 5.70801 ∆rG' for R_2AGPEAT181  (cytosol)

4780. log reactant concentration of M_pg181_c
   5.70801 ∆rG' for R_2AGPGAT181 + 5.70801 ∆rG' for R_PGPP181 -> 5.70801 ∆rG' for R_LPLIPAL2ATG181 + 5.70801 ∆rG' for R_LPLIPAL2ATE181 + 5.70801 ∆rG' for R_PG181abcpp + 5.70801 ∆rG' for R_CFAS180G  (cytosol)

4781. log reactant concentration of M_apg181_c
   5.70801 ∆rG' for R_LPLIPAL2ATG181 + 5.70801 ∆rG' for R_LPLIPAL2ATE181 ->  (cytosol)

4782. log reactant concentration of M_2agpe181_p
   5.70801 ∆rG' for R_PLIPA1E181pp -> 5.70801 ∆rG' for R_2AGPE181tipp  (cytosol)

4783. log reactant concentration of M_2agpe181_c
   5.70801 ∆rG' for R_2AGPE181tipp -> 5.70801 ∆rG' for R_LPLIPAL2E181 + 5.70801 ∆rG' for R_2AGPEAT181 + 5.70801 ∆rG' for R_LPLIPAL2ATE181  (cytosol)

4784. log reactant concentration of M_2odec11eg3p_p
   5.70801 ∆rG' for R_PLIPA1A181pp -> 5.70801 ∆rG' for R_2AGPA181tipp  (cytosol)

4785. log reactant concentration of M_2odec11eg3p_c
   5.70801 ∆rG' for R_2AGPA181tipp -> 5.70801 ∆rG' for R_LPLIPAL2A181  (cytosol)

4786. log reactant concentration of M_1odec11eg3p_p
   5.70801 ∆rG' for R_PLIPA2A181pp -> 5.70801 ∆rG' for R_LPLIPAL1A181pp  (cytosol)

4787. log reactant concentration of M_2agpg181_p
   5.70801 ∆rG' for R_PLIPA1G181pp -> 5.70801 ∆rG' for R_2AGPG181tipp  (cytosol)

4788. log reactant concentration of M_2agpg181_c
   5.70801 ∆rG' for R_2AGPG181tipp -> 5.70801 ∆rG' for R_LPLIPAL2G181 + 5.70801 ∆rG' for R_2AGPGAT181 + 5.70801 ∆rG' for R_LPLIPAL2ATG181  (cytosol)

4789. log reactant concentration of M_1agpg181_p
   5.70801 ∆rG' for R_PLIPA2G181pp -> 5.70801 ∆rG' for R_LPLIPAL1G181pp  (cytosol)

4790. log reactant concentration of M_1agpe120_p
   5.70801 ∆rG' for R_PLIPA2E120pp -> 5.70801 ∆rG' for R_LPLIPAL1E120pp  (cytosol)

4791. log reactant concentration of M_2ddecg3p_p
   5.70801 ∆rG' for R_PLIPA1A120pp -> 5.70801 ∆rG' for R_2AGPA120tipp  (cytosol)

4792. log reactant concentration of M_2ddecg3p_c
   5.70801 ∆rG' for R_2AGPA120tipp -> 5.70801 ∆rG' for R_LPLIPAL2A120  (cytosol)

4793. log reactant concentration of M_1ddecg3p_p
   5.70801 ∆rG' for R_PLIPA2A120pp -> 5.70801 ∆rG' for R_LPLIPAL1A120pp  (cytosol)

4794. log reactant concentration of M_ps120_c
   5.70801 ∆rG' for R_PSSA120 -> 5.70801 ∆rG' for R_PSD120  (cytosol)

4795. log reactant concentration of M_cdp_c
   5.70801 ∆rG' for R_CYTK1 + 5.70801 ∆rG' for R_NTP5 -> 5.70801 ∆rG' for R_CDPPH + 5.70801 ∆rG' for R_NDPK3 + 5.70801 ∆rG' for R_PYK4  (cytosol)

4796. log reactant concentration of M_udpg_c
   5.70801 ∆rG' for R_GALUi -> 5.70801 ∆rG' for R_UGLT + 5.70801 ∆rG' for R_UDPG4E + 5.70801 ∆rG' for R_UDPGD + 5.70801 ∆rG' for R_TRE6PS + 5.70801 ∆rG' for R_O16GLCT1 + 5.70801 ∆rG' for R_GLCTR1 + 5.70801 ∆rG' for R_GLCTR3 + 5.70801 ∆rG' for R_O16GLCT2 + 5.70801 ∆rG' for R_GALT1 + 5.70801 ∆rG' for R_GLCTR2  (cytosol)

4797. log reactant concentration of M_gagicolipa_c
   5.70801 ∆rG' for R_GALT1 -> 5.70801 ∆rG' for R_GLCTR2  (cytosol)

4798. log reactant concentration of M_ggagicolipa_c
   5.70801 ∆rG' for R_GLCTR2 -> 5.70801 ∆rG' for R_GLCTR3  (cytosol)

4799. log reactant concentration of M_gggagicolipa_c
   5.70801 ∆rG' for R_GLCTR3 -> 5.70801 ∆rG' for R_HEPT4  (cytosol)

4800. log reactant concentration of M_colipa_c
   5.70801 ∆rG' for R_HEPT4 -> 5.70801 ∆rG' for R_COLIPAabcpp  (cytosol)

4801. log reactant concentration of M_colipa_p
   5.70801 ∆rG' for R_COLIPAabcpp -> 5.70801 ∆rG' for R_O16A4Lpp + 5.70801 ∆rG' for R_ECA4OALpp + 5.70801 ∆rG' for R_LA4NTpp + 5.70801 ∆rG' for R_COLIPAabctex  (cytosol)

4802. log reactant concentration of M_colipa_e
   5.70801 ∆rG' for R_COLIPAabctex -> 5.70801 ∆rG' for R_LIPAHT2ex  (cytosol)

4803. log reactant concentration of M_eca4colipa_p
   5.70801 ∆rG' for R_ECA4OALpp -> 5.70801 ∆rG' for R_ECA4COLIPAabctex  (cytosol)

4804. log reactant concentration of M_acolipa_p
   5.70801 ∆rG' for R_LA4NTpp -> 5.70801 ∆rG' for R_ACOLIPAabctex  (cytosol)

4805. log reactant concentration of M_o16a4colipa_p
   5.70801 ∆rG' for R_O16A4Lpp -> 5.70801 ∆rG' for R_O16A4COLIPAabctex  (cytosol)

4806. log reactant concentration of M_gicolipa_c
   5.70801 ∆rG' for R_GLCTR1 -> 5.70801 ∆rG' for R_GALT1  (cytosol)

4807. log reactant concentration of M_garagund_c
   5.70801 ∆rG' for R_O16GLCT1 -> 5.70801 ∆rG' for R_O16GALFT  (cytosol)

4808. log reactant concentration of M_gfgaragund_c
   5.70801 ∆rG' for R_O16GALFT -> 5.70801 ∆rG' for R_O16GLCT2  (cytosol)

4809. log reactant concentration of M_o16aund_c
   5.70801 ∆rG' for R_O16GLCT2 -> 5.70801 ∆rG' for R_O16AUNDtpp  (cytosol)

4810. log reactant concentration of M_o16aund_p
   5.70801 ∆rG' for R_O16AUNDtpp -> 5.70801 ∆rG' for R_O16AP2pp + 5.70801 ∆rG' for R_O16AP3pp + 11.416 ∆rG' for R_O16AP1pp  (cytosol)

4811. log reactant concentration of M_o16a2und_p
   5.70801 ∆rG' for R_O16AP1pp -> 5.70801 ∆rG' for R_O16AP2pp  (cytosol)

4812. log reactant concentration of M_o16a3und_p
   5.70801 ∆rG' for R_O16AP2pp -> 5.70801 ∆rG' for R_O16AP3pp  (cytosol)

4813. log reactant concentration of M_o16a4und_p
   5.70801 ∆rG' for R_O16AP3pp -> 5.70801 ∆rG' for R_O16A4Lpp  (cytosol)

4814. log reactant concentration of M_tre6p_c
   5.70801 ∆rG' for R_TREptspp + 5.70801 ∆rG' for R_TRE6PS -> 5.70801 ∆rG' for R_TRE6PH + 5.70801 ∆rG' for R_TRE6PP  (cytosol)

4815. log reactant concentration of M_glc__D_c
   5.70801 ∆rG' for R_G1PP + 5.70801 ∆rG' for R_LACZ + 5.70801 ∆rG' for R_TRE6PH + 5.70801 ∆rG' for R_MLTG3 + 5.70801 ∆rG' for R_MLTG2 + 5.70801 ∆rG' for R_MLTG1 + 5.70801 ∆rG' for R_AMALT3 + 5.70801 ∆rG' for R_AMALT1 + 11.416 ∆rG' for R_TREH + 5.70801 ∆rG' for R_GLCt2pp + 5.70801 ∆rG' for R_MLTG4 + 5.70801 ∆rG' for R_G6PP + 5.70801 ∆rG' for R_AMALT2 + 5.70801 ∆rG' for R_GLCabcpp + 5.70801 ∆rG' for R_AMALT4 + 5.70801 ∆rG' for R_MLTG5 + 5.70801 ∆rG' for R_BGLA1 -> 5.70801 ∆rG' for R_XYLI2 + 5.70801 ∆rG' for R_HEX1 + 5.70801 ∆rG' for R_GLCATr  (cytosol)

4816. log reactant concentration of M_g6p_c
   5.70801 ∆rG' for R_TRE6PH + 5.70801 ∆rG' for R_PGMT + 5.70801 ∆rG' for R_HEX1 + 5.70801 ∆rG' for R_AB6PGH + 5.70801 ∆rG' for R_FRULYSDG + 5.70801 ∆rG' for R_GLCptspp + 5.70801 ∆rG' for R_G6Pt6_2pp + 5.70801 ∆rG' for R_BGLA1 -> 5.70801 ∆rG' for R_PGI + 5.70801 ∆rG' for R_G6PDH2r + 5.70801 ∆rG' for R_TRE6PS + 5.70801 ∆rG' for R_G6PP  (cytosol)

4817. log reactant concentration of M_6pgl_c
   5.70801 ∆rG' for R_G6PDH2r -> 5.70801 ∆rG' for R_PGL  (cytosol)

4818. log reactant concentration of M_fru_c
   5.70801 ∆rG' for R_XYLI2 + 5.70801 ∆rG' for R_F6PP + 5.70801 ∆rG' for R_F1PP -> 5.70801 ∆rG' for R_HEX7  (cytosol)

4819. log reactant concentration of M_tre_c
   5.70801 ∆rG' for R_TRE6PP -> 5.70801 ∆rG' for R_TREH  (cytosol)

4820. log reactant concentration of M_udpgal_c
   5.70801 ∆rG' for R_UGLT + 5.70801 ∆rG' for R_UDPG4E -> 5.70801 ∆rG' for R_UDPGALM  (cytosol)

4821. log reactant concentration of M_udpgalfur_c
   5.70801 ∆rG' for R_UDPGALM -> 5.70801 ∆rG' for R_O16GALFT  (cytosol)

4822. log reactant concentration of M_udpglcur_c
   5.70801 ∆rG' for R_UDPGD -> 5.70801 ∆rG' for R_UDPGDC  (cytosol)

4823. log reactant concentration of M_udpLa4o_c
   5.70801 ∆rG' for R_UDPGDC -> 5.70801 ∆rG' for R_UDPKAAT  (cytosol)

4824. log reactant concentration of M_udpLa4n_c
   5.70801 ∆rG' for R_UDPKAAT -> 5.70801 ∆rG' for R_ULA4NFT  (cytosol)

4825. log reactant concentration of M_g1p_c
   5.70801 ∆rG' for R_UGLT + 5.70801 ∆rG' for R_MLTP3 + 5.70801 ∆rG' for R_MLTP2 + 5.70801 ∆rG' for R_MLTP1 -> 5.70801 ∆rG' for R_GLGC + 5.70801 ∆rG' for R_G1PP + 5.70801 ∆rG' for R_G1PTT + 5.70801 ∆rG' for R_PGMT + 5.70801 ∆rG' for R_GALUi  (cytosol)

4826. log reactant concentration of M_uacgam_c
   5.70801 ∆rG' for R_UAGDP -> 5.70801 ∆rG' for R_UAGCVT + 5.70801 ∆rG' for R_UAG2E + 5.70801 ∆rG' for R_UAGPT3 + 5.70801 ∆rG' for R_ACGAMT  (cytosol)

4827. log reactant concentration of M_unaga_c
   5.70801 ∆rG' for R_ACGAMT -> 5.70801 ∆rG' for R_ACMAMUT  (cytosol)

4828. log reactant concentration of M_unagamu_c
   5.70801 ∆rG' for R_ACMAMUT -> 5.70801 ∆rG' for R_AADDGT  (cytosol)

4829. log reactant concentration of M_uacmam_c
   5.70801 ∆rG' for R_UAG2E -> 5.70801 ∆rG' for R_UACMAMO  (cytosol)

4830. log reactant concentration of M_uacmamu_c
   5.70801 ∆rG' for R_UACMAMO -> 5.70801 ∆rG' for R_ACMAMUT  (cytosol)

4831. log reactant concentration of M_uaccg_c
   5.70801 ∆rG' for R_UAGCVT -> 5.70801 ∆rG' for R_UAPGR  (cytosol)

4832. log reactant concentration of M_uamr_c
   5.70801 ∆rG' for R_UAPGR -> 5.70801 ∆rG' for R_UAMAS + 5.70801 ∆rG' for R_UM4PL + 5.70801 ∆rG' for R_UM3PL  (cytosol)

4833. log reactant concentration of M_uama_c
   5.70801 ∆rG' for R_UAMAS -> 5.70801 ∆rG' for R_UAMAGS  (cytosol)

4834. log reactant concentration of M_uamag_c
   5.70801 ∆rG' for R_UAMAGS -> 5.70801 ∆rG' for R_UAAGDS  (cytosol)

4835. log reactant concentration of M_ugmd_c
   5.70801 ∆rG' for R_UAAGDS + 5.70801 ∆rG' for R_UM4PCP + 5.70801 ∆rG' for R_UM3PL -> 5.70801 ∆rG' for R_UGMDDS  (cytosol)

4836. log reactant concentration of M_ugmda_c
   5.70801 ∆rG' for R_UGMDDS -> 5.70801 ∆rG' for R_PAPPT3  (cytosol)

4837. log reactant concentration of M_uagmda_c
   5.70801 ∆rG' for R_PAPPT3 -> 5.70801 ∆rG' for R_UAGPT3  (cytosol)

4838. log reactant concentration of M_uaagmda_c
   5.70801 ∆rG' for R_UAGPT3 -> 11.416 ∆rG' for R_MPTG + 5.70801 ∆rG' for R_MPTG2  (cytosol)

4839. log reactant concentration of M_udcpdp_c
   5.70801 ∆rG' for R_UDCPDPS + 11.416 ∆rG' for R_MPTG + 5.70801 ∆rG' for R_MPTG2 -> 5.70801 ∆rG' for R_UDCPDP  (cytosol)

4840. log reactant concentration of M_murein5p5p_p
   5.70801 ∆rG' for R_MPTG -> 5.70801 ∆rG' for R_MPTG2 + 5.70801 ∆rG' for R_MCTP1App + 5.70801 ∆rG' for R_MCTP1Bpp + 5.70801 ∆rG' for R_MDDCP3pp + 5.70801 ∆rG' for R_MLDCP2App  (cytosol)

4841. log reactant concentration of M_ala__D_p
   5.70801 ∆rG' for R_DALAtex + 5.70801 ∆rG' for R_4PCPpp + 5.70801 ∆rG' for R_AGM4PCPpp + 5.70801 ∆rG' for R_MDDCP1pp + 5.70801 ∆rG' for R_MCTP1App + 11.416 ∆rG' for R_MCTP2App + 5.70801 ∆rG' for R_MDDCP2pp + 5.70801 ∆rG' for R_MDDCP3pp + 5.70801 ∆rG' for R_MLDCP2Bpp + 5.70801 ∆rG' for R_MDDCP5pp + 5.70801 ∆rG' for R_MDDCP4pp + 5.70801 ∆rG' for R_MLDCP1Bpp -> 5.70801 ∆rG' for R_DALAt2pp  (cytosol)

4842. log reactant concentration of M_ala__D_c
   5.70801 ∆rG' for R_ALAR + 5.70801 ∆rG' for R_AM4PCP + 5.70801 ∆rG' for R_UM4PCP + 5.70801 ∆rG' for R_AGM4PCP + 5.70801 ∆rG' for R_4PCP + 11.416 ∆rG' for R_ALAALAD + 5.70801 ∆rG' for R_DALAt2pp -> 5.70801 ∆rG' for R_ALATA_D2 + 5.70801 ∆rG' for R_DAAD + 11.416 ∆rG' for R_ALAALAr  (cytosol)

4843. log reactant concentration of M_alaala_c
   5.70801 ∆rG' for R_ALAALAr + 5.70801 ∆rG' for R_ALAALAabcpp -> 5.70801 ∆rG' for R_UGMDDS + 5.70801 ∆rG' for R_ALAALAD  (cytosol)

4844. log reactant concentration of M_pyam5p_c
   5.70801 ∆rG' for R_ALATA_L2 + 5.70801 ∆rG' for R_ALATA_D2 + 5.70801 ∆rG' for R_PYDAMK -> 5.70801 ∆rG' for R_PYAM5PO + 5.70801 ∆rG' for R_HYPOE  (cytosol)

4845. log reactant concentration of M_pydam_c
   5.70801 ∆rG' for R_HYPOE + 5.70801 ∆rG' for R_PYDAMtpp -> 5.70801 ∆rG' for R_PYDAMK  (cytosol)

4846. log reactant concentration of M_pydx5p_c
   5.70801 ∆rG' for R_PYAM5PO + 5.70801 ∆rG' for R_PYDXK + 5.70801 ∆rG' for R_PDX5POi + 5.70801 ∆rG' for R_PDX5PO2 -> 5.70801 ∆rG' for R_ALATA_L2 + 5.70801 ∆rG' for R_ALATA_D2 + 5.70801 ∆rG' for R_PYDXPP  (cytosol)

4847. log reactant concentration of M_pydx_c
   5.70801 ∆rG' for R_PYDXPP + 5.70801 ∆rG' for R_PYDXtpp -> 5.70801 ∆rG' for R_PYDXK  (cytosol)

4848. log reactant concentration of M_murein5px4p_p
   5.70801 ∆rG' for R_MCTP1App -> 5.70801 ∆rG' for R_MDDCP1pp + 5.70801 ∆rG' for R_MLDCP1App + 5.70801 ∆rG' for R_MDDEP3pp  (cytosol)

4849. log reactant concentration of M_murein4px4p_p
   5.70801 ∆rG' for R_MDDCP1pp + 5.70801 ∆rG' for R_MLTGY4pp -> 5.70801 ∆rG' for R_MDDEP1pp  (cytosol)

4850. log reactant concentration of M_murein4p4p_p
   5.70801 ∆rG' for R_MDDCP4pp + 5.70801 ∆rG' for R_MDDEP1pp -> 5.70801 ∆rG' for R_MLTGY1pp + 5.70801 ∆rG' for R_MLDCP1Bpp  (cytosol)

4851. log reactant concentration of M_murein4p3p_p
   5.70801 ∆rG' for R_MDDCP5pp + 5.70801 ∆rG' for R_MLDCP1Bpp + 5.70801 ∆rG' for R_MDDEP2pp -> 5.70801 ∆rG' for R_MLDCP2Bpp + 5.70801 ∆rG' for R_MLTGY2pp  (cytosol)

4852. log reactant concentration of M_murein3p3p_p
   5.70801 ∆rG' for R_MLDCP2Bpp + 5.70801 ∆rG' for R_MLDEP1pp -> 5.70801 ∆rG' for R_MLTGY3pp  (cytosol)

4853. log reactant concentration of M_anhgm3p_p
   5.70801 ∆rG' for R_AGM4PCPpp + 11.416 ∆rG' for R_MLTGY3pp + 5.70801 ∆rG' for R_MLTGY2pp -> 5.70801 ∆rG' for R_AGM3Pt2pp + 5.70801 ∆rG' for R_AGM3PApp  (cytosol)

4854. log reactant concentration of M_LalaDgluMdap_p
   5.70801 ∆rG' for R_4PCPpp + 5.70801 ∆rG' for R_3PEPTtex + 5.70801 ∆rG' for R_AGM3PApp -> 5.70801 ∆rG' for R_3PEPTabcpp  (cytosol)

4855. log reactant concentration of M_LalaDgluMdap_c
   5.70801 ∆rG' for R_AM3PA + 5.70801 ∆rG' for R_AGM3PA + 5.70801 ∆rG' for R_3PEPTabcpp + 5.70801 ∆rG' for R_4PCP -> 5.70801 ∆rG' for R_LADGMDH + 5.70801 ∆rG' for R_UM3PL  (cytosol)

4856. log reactant concentration of M_26dap__M_c
   5.70801 ∆rG' for R_DAPE + 5.70801 ∆rG' for R_DAPabcpp + 5.70801 ∆rG' for R_LADGMDH -> 5.70801 ∆rG' for R_UAAGDS + 5.70801 ∆rG' for R_DAPDC  (cytosol)

4857. log reactant concentration of M_lys__L_c
   5.70801 ∆rG' for R_DAPDC + 5.70801 ∆rG' for R_CADVtpp + 5.70801 ∆rG' for R_FRULYSDG + 5.70801 ∆rG' for R_LYSabcpp + 5.70801 ∆rG' for R_LYSt2pp -> 5.70801 ∆rG' for R_LYSAM + 5.70801 ∆rG' for R_LYSDC + 5.70801 ∆rG' for R_LYSt3pp  (cytosol)

4858. log reactant concentration of M_15dap_c
   5.70801 ∆rG' for R_LYSDC -> 5.70801 ∆rG' for R_CADVtpp + 5.70801 ∆rG' for R_APCS  (cytosol)

4859. log reactant concentration of M_15dap_p
   5.70801 ∆rG' for R_DAPtex + 5.70801 ∆rG' for R_CADVtpp ->  (cytosol)

4860. log reactant concentration of M_lys__L_p
   5.70801 ∆rG' for R_LYStex + 5.70801 ∆rG' for R_LYSt3pp -> 5.70801 ∆rG' for R_CADVtpp + 5.70801 ∆rG' for R_LYSabcpp + 5.70801 ∆rG' for R_LYSt2pp  (cytosol)

4861. log reactant concentration of M_LalaDglu_c
   5.70801 ∆rG' for R_LADGMDH + 5.70801 ∆rG' for R_LALADGLUtpp -> 5.70801 ∆rG' for R_ALAGLUE  (cytosol)

4862. log reactant concentration of M_LalaLglu_c
   5.70801 ∆rG' for R_ALAGLUE + 5.70801 ∆rG' for R_LALALGLUtpp -> 5.70801 ∆rG' for R_LALGP  (cytosol)

4863. log reactant concentration of M_ala__L_c
   5.70801 ∆rG' for R_ALAabcpp + 5.70801 ∆rG' for R_LALGP + 5.70801 ∆rG' for R_ALAt2pp -> 5.70801 ∆rG' for R_ALATA_L2 + 5.70801 ∆rG' for R_ALAR + 5.70801 ∆rG' for R_ALATA_L + 5.70801 ∆rG' for R_UAMAS + 5.70801 ∆rG' for R_VPAMTr + 5.70801 ∆rG' for R_ALAtpp  (cytosol)

4864. log reactant concentration of M_ala__L_p
   5.70801 ∆rG' for R_ALAtex + 5.70801 ∆rG' for R_ALAtpp -> 5.70801 ∆rG' for R_ALAabcpp + 5.70801 ∆rG' for R_ALAt2pp  (cytosol)

4865. log reactant concentration of M_val__L_c
   5.70801 ∆rG' for R_VALabcpp + 5.70801 ∆rG' for R_VPAMTr + 5.70801 ∆rG' for R_VALt2rpp -> 5.70801 ∆rG' for R_VALTA + 5.70801 ∆rG' for R_VALt3pp  (cytosol)

4866. log reactant concentration of M_3mob_c
   5.70801 ∆rG' for R_VALTA + 5.70801 ∆rG' for R_DHAD1 -> 5.70801 ∆rG' for R_IPPS + 5.70801 ∆rG' for R_MOHMT + 5.70801 ∆rG' for R_VPAMTr  (cytosol)

4867. log reactant concentration of M_3c3hmp_c
   5.70801 ∆rG' for R_IPPMIb + 5.70801 ∆rG' for R_IPPS ->  (cytosol)

4868. log reactant concentration of M_val__L_p
   5.70801 ∆rG' for R_VALtex + 5.70801 ∆rG' for R_VALt3pp -> 5.70801 ∆rG' for R_VALabcpp + 5.70801 ∆rG' for R_VALt2rpp  (cytosol)

4869. log reactant concentration of M_anhgm_p
   5.70801 ∆rG' for R_AGM4PApp + 5.70801 ∆rG' for R_ANHGMtex + 5.70801 ∆rG' for R_AGM3PApp -> 5.70801 ∆rG' for R_AGMt2pp  (cytosol)

4870. log reactant concentration of M_anhgm_c
   5.70801 ∆rG' for R_AGM4PA + 5.70801 ∆rG' for R_AGM3PA + 5.70801 ∆rG' for R_AGMt2pp -> 5.70801 ∆rG' for R_AGMH  (cytosol)

4871. log reactant concentration of M_acgam_c
   5.70801 ∆rG' for R_AGM3PH + 5.70801 ∆rG' for R_AGMH + 5.70801 ∆rG' for R_AGM4PH -> 5.70801 ∆rG' for R_ACGAMK  (cytosol)

4872. log reactant concentration of M_acgam6p_c
   5.70801 ∆rG' for R_AMANAPEr + 5.70801 ∆rG' for R_ACM6PH + 5.70801 ∆rG' for R_ACGAptspp + 5.70801 ∆rG' for R_ACGAMK -> 5.70801 ∆rG' for R_AGDC  (cytosol)

4873. log reactant concentration of M_gam6p_c
   5.70801 ∆rG' for R_PGAMT + 5.70801 ∆rG' for R_AGDC + 5.70801 ∆rG' for R_GF6PTA + 5.70801 ∆rG' for R_GAMptspp + 5.70801 ∆rG' for R_GAM6Pt6_2pp -> 5.70801 ∆rG' for R_G6PDA  (cytosol)

4874. log reactant concentration of M_anhm_c
   5.70801 ∆rG' for R_AM3PA + 5.70801 ∆rG' for R_AGMH + 5.70801 ∆rG' for R_AM4PA -> 5.70801 ∆rG' for R_ANHMK  (cytosol)

4875. log reactant concentration of M_acmum6p_c
   5.70801 ∆rG' for R_ACMUMptspp + 5.70801 ∆rG' for R_ANHMK -> 5.70801 ∆rG' for R_ACM6PH  (cytosol)

4876. log reactant concentration of M_anhgm3p_c
   5.70801 ∆rG' for R_AGM3Pt2pp + 5.70801 ∆rG' for R_AGM4PCP -> 5.70801 ∆rG' for R_AGM3PA + 5.70801 ∆rG' for R_AGM3PH  (cytosol)

4877. log reactant concentration of M_anhm3p_c
   5.70801 ∆rG' for R_AM4PCP + 5.70801 ∆rG' for R_AGM3PH -> 5.70801 ∆rG' for R_AM3PA  (cytosol)

4878. log reactant concentration of M_anhgm4p_p
   11.416 ∆rG' for R_MLTGY1pp + 5.70801 ∆rG' for R_MLTGY2pp + 5.70801 ∆rG' for R_MLTGY4pp -> 5.70801 ∆rG' for R_AGM4Pt2pp + 5.70801 ∆rG' for R_AGM4PApp + 5.70801 ∆rG' for R_AGM4PCPpp  (cytosol)

4879. log reactant concentration of M_LalaDgluMdapDala_p
   5.70801 ∆rG' for R_AGM4PApp + 5.70801 ∆rG' for R_4PEPTtex -> 5.70801 ∆rG' for R_4PEPTabcpp + 5.70801 ∆rG' for R_4PCPpp  (cytosol)

4880. log reactant concentration of M_LalaDgluMdapDala_c
   5.70801 ∆rG' for R_AGM4PA + 5.70801 ∆rG' for R_4PEPTabcpp + 5.70801 ∆rG' for R_AM4PA -> 5.70801 ∆rG' for R_4PCP + 5.70801 ∆rG' for R_UM4PL  (cytosol)

4881. log reactant concentration of M_um4p_c
   5.70801 ∆rG' for R_UM4PL -> 5.70801 ∆rG' for R_UM4PCP  (cytosol)

4882. log reactant concentration of M_anhgm4p_c
   5.70801 ∆rG' for R_AGM4Pt2pp -> 5.70801 ∆rG' for R_AGM4PA + 5.70801 ∆rG' for R_AGM4PCP + 5.70801 ∆rG' for R_AGM4PH  (cytosol)

4883. log reactant concentration of M_anhm4p_c
   5.70801 ∆rG' for R_AGM4PH -> 5.70801 ∆rG' for R_AM4PCP + 5.70801 ∆rG' for R_AM4PA  (cytosol)

4884. log reactant concentration of M_murein5p4p_p
   5.70801 ∆rG' for R_MDDCP3pp + 5.70801 ∆rG' for R_MDDEP3pp -> 5.70801 ∆rG' for R_MDDCP4pp  (cytosol)

4885. log reactant concentration of M_alaala_p
   5.70801 ∆rG' for R_ALAALAtex + 5.70801 ∆rG' for R_MCTP1Bpp + 5.70801 ∆rG' for R_MLDCP1App + 5.70801 ∆rG' for R_MLDCP2App + 5.70801 ∆rG' for R_MLDCP3App -> 5.70801 ∆rG' for R_ALAALAabcpp  (cytosol)

4886. log reactant concentration of M_murein3px4p_p
   5.70801 ∆rG' for R_MLDCP1App -> 5.70801 ∆rG' for R_MDDEP2pp  (cytosol)

4887. log reactant concentration of M_murein5px3p_p
   5.70801 ∆rG' for R_MCTP1Bpp -> 5.70801 ∆rG' for R_MLDCP3App + 5.70801 ∆rG' for R_MLDEP2pp  (cytosol)

4888. log reactant concentration of M_murein3px3p_p
   5.70801 ∆rG' for R_MLDCP3App -> 5.70801 ∆rG' for R_MLDEP1pp  (cytosol)

4889. log reactant concentration of M_murein5p3p_p
   5.70801 ∆rG' for R_MLDCP2App + 5.70801 ∆rG' for R_MLDEP2pp -> 5.70801 ∆rG' for R_MDDCP5pp  (cytosol)

4890. log reactant concentration of M_murein5p5p5p_p
   5.70801 ∆rG' for R_MPTG2 -> 5.70801 ∆rG' for R_MCTP2App  (cytosol)

4891. log reactant concentration of M_murein5px4px4p_p
   5.70801 ∆rG' for R_MCTP2App -> 5.70801 ∆rG' for R_MDDCP2pp  (cytosol)

4892. log reactant concentration of M_murein4px4px4p_p
   5.70801 ∆rG' for R_MDDCP2pp -> 5.70801 ∆rG' for R_MDDEP4pp  (cytosol)

4893. log reactant concentration of M_murein4px4p4p_p
   5.70801 ∆rG' for R_MDDEP4pp -> 5.70801 ∆rG' for R_MLTGY4pp  (cytosol)

4894. log reactant concentration of M_uLa4fn_c
   5.70801 ∆rG' for R_UPLA4FNT -> 5.70801 ∆rG' for R_UPLA4FNF  (cytosol)

4895. log reactant concentration of M_uLa4n_c
   5.70801 ∆rG' for R_UPLA4FNF -> 5.70801 ∆rG' for R_ULA4Ntppi  (cytosol)

4896. log reactant concentration of M_uLa4n_p
   5.70801 ∆rG' for R_ULA4Ntppi -> 5.70801 ∆rG' for R_LA4NTpp  (cytosol)

4897. log reactant concentration of M_5fthf_c
   5.70801 ∆rG' for R_THFAT -> 5.70801 ∆rG' for R_FOMETRi  (cytosol)

4898. log reactant concentration of M_5mthf_c
   5.70801 ∆rG' for R_MTHFR2 -> 5.70801 ∆rG' for R_METS  (cytosol)

4899. log reactant concentration of M_dhf_c
   5.70801 ∆rG' for R_TMDS + 5.70801 ∆rG' for R_DHFS -> 5.70801 ∆rG' for R_DHFR  (cytosol)

4900. log reactant concentration of M_dtmp_c
   5.70801 ∆rG' for R_TMDS + 5.70801 ∆rG' for R_TMDK1 + 5.70801 ∆rG' for R_NTPP7 -> 5.70801 ∆rG' for R_NTD5 + 5.70801 ∆rG' for R_DTMPK  (cytosol)

4901. log reactant concentration of M_thymd_c
   5.70801 ∆rG' for R_NTD5 + 5.70801 ∆rG' for R_THMDt2pp_copy1 + 5.70801 ∆rG' for R_THMDt2pp_copy2 -> 5.70801 ∆rG' for R_TMDPP + 5.70801 ∆rG' for R_TMDK1  (cytosol)

4902. log reactant concentration of M_2dr1p_c
   5.70801 ∆rG' for R_DURIPP + 5.70801 ∆rG' for R_TMDPP + 5.70801 ∆rG' for R_PUNP2 + 5.70801 ∆rG' for R_PUNP6 + 5.70801 ∆rG' for R_PUNP4 -> 5.70801 ∆rG' for R_PPM2  (cytosol)

4903. log reactant concentration of M_2dr5p_c
   5.70801 ∆rG' for R_PPM2 -> 5.70801 ∆rG' for R_DRPA  (cytosol)

4904. log reactant concentration of M_thym_c
   5.70801 ∆rG' for R_TMDPP -> 5.70801 ∆rG' for R_THYMt3pp  (cytosol)

4905. log reactant concentration of M_thym_p
   5.70801 ∆rG' for R_THYMt3pp + 5.70801 ∆rG' for R_THYMtex ->  (cytosol)

4906. log reactant concentration of M_2amsa_c
   5.70801 ∆rG' for R_LSERDHr + 5.70801 ∆rG' for R_DSERDHr ->  (cytosol)

4907. log reactant concentration of M_acser_c
   5.70801 ∆rG' for R_SERAT -> 5.70801 ∆rG' for R_CYSS + 5.70801 ∆rG' for R_ACSERtpp  (cytosol)

4908. log reactant concentration of M_acser_p
   5.70801 ∆rG' for R_ACSERtpp + 5.70801 ∆rG' for R_ACSERtex ->  (cytosol)

4909. log reactant concentration of M_ser__L_p
   5.70801 ∆rG' for R_SERtex + 5.70801 ∆rG' for R_PSP_Lpp + 5.70801 ∆rG' for R_GPDDA3pp + 5.70801 ∆rG' for R_SERtpp -> 5.70801 ∆rG' for R_SERt2rpp  (cytosol)

4910. log reactant concentration of M_trp__L_c
   5.70801 ∆rG' for R_TRPS2 + 5.70801 ∆rG' for R_TRPS1 + 5.70801 ∆rG' for R_TRPt2rpp + 5.70801 ∆rG' for R_MTRPOX -> 5.70801 ∆rG' for R_TRPAS2 + 5.70801 ∆rG' for R_TRPtipp  (cytosol)

4911. log reactant concentration of M_indole_c
   5.70801 ∆rG' for R_TRPAS2 + 5.70801 ∆rG' for R_TRPS3 + 5.70801 ∆rG' for R_INDOLEt2rpp -> 5.70801 ∆rG' for R_TRPS2 + 5.70801 ∆rG' for R_INDOLEt2pp  (cytosol)

4912. log reactant concentration of M_indole_p
   5.70801 ∆rG' for R_INDOLEtex + 5.70801 ∆rG' for R_INDOLEt2pp -> 5.70801 ∆rG' for R_INDOLEt2rpp  (cytosol)

4913. log reactant concentration of M_trp__L_p
   5.70801 ∆rG' for R_TRPtex + 5.70801 ∆rG' for R_TRPtipp -> 5.70801 ∆rG' for R_TRPt2rpp  (cytosol)

4914. log reactant concentration of M_13dpg_c
   5.70801 ∆rG' for R_PGK + 5.70801 ∆rG' for R_GAPD ->  (cytosol)

4915. log reactant concentration of M_2pg_c
   5.70801 ∆rG' for R_GLYCK2 -> 5.70801 ∆rG' for R_ENO + 5.70801 ∆rG' for R_PGM  (cytosol)

4916. log reactant concentration of M_pep_c
   5.70801 ∆rG' for R_PPCK + 5.70801 ∆rG' for R_ENO + 5.70801 ∆rG' for R_PPS -> 5.70801 ∆rG' for R_PYK + 5.70801 ∆rG' for R_PSCVT + 5.70801 ∆rG' for R_UAGCVT + 5.70801 ∆rG' for R_PPC + 5.70801 ∆rG' for R_DHAPT + 5.70801 ∆rG' for R_KDOPS + 5.70801 ∆rG' for R_DDPA + 5.70801 ∆rG' for R_SUCptspp + 5.70801 ∆rG' for R_TREptspp + 5.70801 ∆rG' for R_ACGAptspp + 5.70801 ∆rG' for R_ACMANAptspp + 5.70801 ∆rG' for R_ASCBptspp + 5.70801 ∆rG' for R_FRUptspp + 5.70801 ∆rG' for R_SBTptspp + 5.70801 ∆rG' for R_MANGLYCptspp + 5.70801 ∆rG' for R_MNLptspp + 5.70801 ∆rG' for R_GALTptspp + 5.70801 ∆rG' for R_GLCptspp + 5.70801 ∆rG' for R_ACMUMptspp + 5.70801 ∆rG' for R_CELBpts + 5.70801 ∆rG' for R_MANptspp + 5.70801 ∆rG' for R_MALTptspp + 5.70801 ∆rG' for R_FRUpts2pp + 5.70801 ∆rG' for R_GAMptspp + 5.70801 ∆rG' for R_PYK4 + 5.70801 ∆rG' for R_2DGLCptspp + 5.70801 ∆rG' for R_ARBTptspp + 5.70801 ∆rG' for R_CHTBSptspp + 5.70801 ∆rG' for R_PYK2 + 5.70801 ∆rG' for R_PYK3 + 5.70801 ∆rG' for R_PYK6  (cytosol)

4917. log reactant concentration of M_2doxg6p_c
   5.70801 ∆rG' for R_2DGLCptspp -> 5.70801 ∆rG' for R_2DOXG6PP  (cytosol)

4918. log reactant concentration of M_acmanap_c
   5.70801 ∆rG' for R_AMANK + 5.70801 ∆rG' for R_ACMANAptspp -> 5.70801 ∆rG' for R_AMANAPEr  (cytosol)

4919. log reactant concentration of M_arbt6p_c
   5.70801 ∆rG' for R_ARBTptspp -> 5.70801 ∆rG' for R_AB6PGH  (cytosol)

4920. log reactant concentration of M_ascb6p_c
   5.70801 ∆rG' for R_ASCBptspp -> 5.70801 ∆rG' for R_ASCBPL  (cytosol)

4921. log reactant concentration of M_3dhgulnp_c
   5.70801 ∆rG' for R_ASCBPL + 5.70801 ∆rG' for R_3KGK -> 5.70801 ∆rG' for R_KG6PDC  (cytosol)

4922. log reactant concentration of M_xu5p__L_c
   5.70801 ∆rG' for R_KG6PDC + 5.70801 ∆rG' for R_XYLK2 -> 5.70801 ∆rG' for R_X5PL3E  (cytosol)

4923. log reactant concentration of M_ru5p__L_c
   5.70801 ∆rG' for R_RBK_L1 + 5.70801 ∆rG' for R_X5PL3E -> 5.70801 ∆rG' for R_RBP4E  (cytosol)

4924. log reactant concentration of M_xu5p__D_c
   5.70801 ∆rG' for R_XYLK + 5.70801 ∆rG' for R_RPE + 5.70801 ∆rG' for R_RBP4E -> 5.70801 ∆rG' for R_TKT1 + 5.70801 ∆rG' for R_TKT2  (cytosol)

4925. log reactant concentration of M_s7p_c
   5.70801 ∆rG' for R_TKT1 -> 5.70801 ∆rG' for R_PFK_3 + 5.70801 ∆rG' for R_TALA + 5.70801 ∆rG' for R_S7PI  (cytosol)

4926. log reactant concentration of M_s17bp_c
   5.70801 ∆rG' for R_PFK_3 -> 5.70801 ∆rG' for R_FBA3  (cytosol)

4927. log reactant concentration of M_e4p_c
   5.70801 ∆rG' for R_TALA + 5.70801 ∆rG' for R_FBA3 -> 5.70801 ∆rG' for R_DDPA + 5.70801 ∆rG' for R_TKT2 + 5.70801 ∆rG' for R_E4PD + 5.70801 ∆rG' for R_E4PP  (cytosol)

4928. log reactant concentration of M_2dda7p_c
   5.70801 ∆rG' for R_DDPA -> 5.70801 ∆rG' for R_DHQS  (cytosol)

4929. log reactant concentration of M_3dhq_c
   5.70801 ∆rG' for R_DHQS + 5.70801 ∆rG' for R_QUINDHyi + 5.70801 ∆rG' for R_QUINDH -> 5.70801 ∆rG' for R_DHQTi  (cytosol)

4930. log reactant concentration of M_3dhsk_c
   5.70801 ∆rG' for R_DHQTi -> 5.70801 ∆rG' for R_SHK3Dr  (cytosol)

4931. log reactant concentration of M_skm_c
   5.70801 ∆rG' for R_SHK3Dr + 5.70801 ∆rG' for R_SKMt2pp -> 5.70801 ∆rG' for R_SHKK  (cytosol)

4932. log reactant concentration of M_skm5p_c
   5.70801 ∆rG' for R_SHKK -> 5.70801 ∆rG' for R_PSCVT  (cytosol)

4933. log reactant concentration of M_3psme_c
   5.70801 ∆rG' for R_PSCVT -> 5.70801 ∆rG' for R_CHORS  (cytosol)

4934. log reactant concentration of M_chor_c
   5.70801 ∆rG' for R_CHORS -> 5.70801 ∆rG' for R_ANS + 5.70801 ∆rG' for R_CHORM + 5.70801 ∆rG' for R_ICHORS_copy2 + 5.70801 ∆rG' for R_ICHORS_copy1 + 5.70801 ∆rG' for R_ADCS + 5.70801 ∆rG' for R_CHRPL  (cytosol)

4935. log reactant concentration of M_4adcho_c
   5.70801 ∆rG' for R_ADCS -> 5.70801 ∆rG' for R_ADCL  (cytosol)

4936. log reactant concentration of M_4abz_c
   5.70801 ∆rG' for R_ADCL -> 5.70801 ∆rG' for R_DHPS2  (cytosol)

4937. log reactant concentration of M_dhpt_c
   5.70801 ∆rG' for R_DHPS2 -> 5.70801 ∆rG' for R_DHFS  (cytosol)

4938. log reactant concentration of M_anth_c
   5.70801 ∆rG' for R_ANS -> 5.70801 ∆rG' for R_ANPRT + 5.70801 ∆rG' for R_ACANTHAT  (cytosol)

4939. log reactant concentration of M_pran_c
   5.70801 ∆rG' for R_ANPRT -> 5.70801 ∆rG' for R_PRAIi  (cytosol)

4940. log reactant concentration of M_2cpr5p_c
   5.70801 ∆rG' for R_PRAIi -> 5.70801 ∆rG' for R_IGPS  (cytosol)

4941. log reactant concentration of M_3ig3p_c
   5.70801 ∆rG' for R_IGPS -> 5.70801 ∆rG' for R_TRPS3 + 5.70801 ∆rG' for R_TRPS1  (cytosol)

4942. log reactant concentration of M_pphn_c
   5.70801 ∆rG' for R_CHORM -> 5.70801 ∆rG' for R_PPNDH + 5.70801 ∆rG' for R_PPND  (cytosol)

4943. log reactant concentration of M_34hpp_c
   5.70801 ∆rG' for R_PPND + 5.70801 ∆rG' for R_TYRTA ->  (cytosol)

4944. log reactant concentration of M_phpyr_c
   5.70801 ∆rG' for R_PPNDH + 5.70801 ∆rG' for R_PHETA1 ->  (cytosol)

4945. log reactant concentration of M_4hbz_c
   5.70801 ∆rG' for R_CHRPL + 5.70801 ∆rG' for R_4HBtpp -> 5.70801 ∆rG' for R_HBZOPT + 5.70801 ∆rG' for R_4HBZt3pp  (cytosol)

4946. log reactant concentration of M_4hbz_p
   5.70801 ∆rG' for R_4HBZt3pp + 5.70801 ∆rG' for R_4HBZtex -> 5.70801 ∆rG' for R_4HBtpp  (cytosol)

4947. transformed Gibbs energy of reaction for 4HBtpp
   ∆rG' for R_4HBtpp <-> ∆rG' forward coupling for R_4HBtpp  (cytosol)

4948. log reactant concentration of M_3ophb_c
   5.70801 ∆rG' for R_HBZOPT -> 5.70801 ∆rG' for R_OPHBDC  (cytosol)

4949. log reactant concentration of M_2oph_c
   5.70801 ∆rG' for R_OPHBDC -> 5.70801 ∆rG' for R_OPHHX3 + 5.70801 ∆rG' for R_OPHHXy  (cytosol)

4950. log reactant concentration of M_2ohph_c
   5.70801 ∆rG' for R_OPHHX3 + 5.70801 ∆rG' for R_OPHHXy -> 5.70801 ∆rG' for R_OHPHM  (cytosol)

4951. log reactant concentration of M_ichor_c
   5.70801 ∆rG' for R_ICHORS_copy2 + 5.70801 ∆rG' for R_ICHORS_copy1 -> 5.70801 ∆rG' for R_ICHORT + 5.70801 ∆rG' for R_SEPHCHCS  (cytosol)

4952. log reactant concentration of M_23ddhb_c
   5.70801 ∆rG' for R_ICHORT -> 5.70801 ∆rG' for R_DHBD  (cytosol)

4953. log reactant concentration of M_23dhb_c
   5.70801 ∆rG' for R_DHBD + 5.70801 ∆rG' for R_DHBSH -> 5.70801 ∆rG' for R_DHBS  (cytosol)

4954. log reactant concentration of M_2sephchc_c
   5.70801 ∆rG' for R_SEPHCHCS -> 5.70801 ∆rG' for R_SHCHCS3  (cytosol)

4955. log reactant concentration of M_2shchc_c
   5.70801 ∆rG' for R_SHCHCS3 -> 5.70801 ∆rG' for R_SUCBZS  (cytosol)

4956. log reactant concentration of M_sucbz_c
   5.70801 ∆rG' for R_SUCBZS -> 5.70801 ∆rG' for R_SUCBZL  (cytosol)

4957. log reactant concentration of M_sbzcoa_c
   5.70801 ∆rG' for R_SUCBZL -> 5.70801 ∆rG' for R_DHNCOAS  (cytosol)

4958. log reactant concentration of M_14dhncoa_c
   5.70801 ∆rG' for R_DHNCOAS -> 5.70801 ∆rG' for R_DHNCOAT  (cytosol)

4959. log reactant concentration of M_dhna_c
   5.70801 ∆rG' for R_DHNCOAT -> 5.70801 ∆rG' for R_DHNAOT4  (cytosol)

4960. log reactant concentration of M_4per_c
   5.70801 ∆rG' for R_E4PD -> 5.70801 ∆rG' for R_PERD  (cytosol)

4961. log reactant concentration of M_ohpb_c
   5.70801 ∆rG' for R_PERD -> 5.70801 ∆rG' for R_OHPBAT  (cytosol)

4962. log reactant concentration of M_phthr_c
   5.70801 ∆rG' for R_OHPBAT + 5.70801 ∆rG' for R_4HTHRK -> 5.70801 ∆rG' for R_PDX5PS  (cytosol)

4963. log reactant concentration of M_pdx5p_c
   5.70801 ∆rG' for R_PYDXNK + 5.70801 ∆rG' for R_PDX5PS -> 5.70801 ∆rG' for R_PDXPP + 5.70801 ∆rG' for R_PDX5POi + 5.70801 ∆rG' for R_PDX5PO2  (cytosol)

4964. log reactant concentration of M_pydxn_c
   5.70801 ∆rG' for R_PDXPP + 5.70801 ∆rG' for R_PYDXNtpp -> 5.70801 ∆rG' for R_PYDXNK  (cytosol)

4965. log reactant concentration of M_gmhep7p_c
   5.70801 ∆rG' for R_S7PI -> 5.70801 ∆rG' for R_GMHEPK  (cytosol)

4966. log reactant concentration of M_gmhep17bp_c
   5.70801 ∆rG' for R_GMHEPK -> 5.70801 ∆rG' for R_GMHEPPA  (cytosol)

4967. log reactant concentration of M_gmhep1p_c
   5.70801 ∆rG' for R_GMHEPPA -> 5.70801 ∆rG' for R_GMHEPAT  (cytosol)

4968. log reactant concentration of M_adphep_DD_c
   5.70801 ∆rG' for R_GMHEPAT -> 5.70801 ∆rG' for R_AGMHE  (cytosol)

4969. log reactant concentration of M_adphep_LD_c
   5.70801 ∆rG' for R_AGMHE -> 5.70801 ∆rG' for R_HEPT4 + 5.70801 ∆rG' for R_HEPT1 + 5.70801 ∆rG' for R_HEPT2 + 5.70801 ∆rG' for R_HEPT3  (cytosol)

4970. log reactant concentration of M_hlipa_c
   5.70801 ∆rG' for R_HEPT1 -> 5.70801 ∆rG' for R_HEPT2  (cytosol)

4971. log reactant concentration of M_hhlipa_c
   5.70801 ∆rG' for R_HEPT2 -> 5.70801 ∆rG' for R_HEPK1  (cytosol)

4972. log reactant concentration of M_phhlipa_c
   5.70801 ∆rG' for R_HEPK1 -> 5.70801 ∆rG' for R_HEPT3  (cytosol)

4973. log reactant concentration of M_hphhlipa_c
   5.70801 ∆rG' for R_HEPT3 -> 5.70801 ∆rG' for R_HEPK2  (cytosol)

4974. log reactant concentration of M_phphhlipa_c
   5.70801 ∆rG' for R_HEPK2 -> 5.70801 ∆rG' for R_MOAT3C  (cytosol)

4975. log reactant concentration of M_6pgg_c
   5.70801 ∆rG' for R_CELBpts -> 5.70801 ∆rG' for R_BGLA1  (cytosol)

4976. log reactant concentration of M_f1p_c
   5.70801 ∆rG' for R_FRUptspp -> 5.70801 ∆rG' for R_FRUK + 5.70801 ∆rG' for R_F1PP  (cytosol)

4977. log reactant concentration of M_fdp_c
   5.70801 ∆rG' for R_FRUK + 5.70801 ∆rG' for R_PFK -> 5.70801 ∆rG' for R_FBP + 5.70801 ∆rG' for R_FBA  (cytosol)

4978. log reactant concentration of M_galt1p_c
   5.70801 ∆rG' for R_GALTptspp -> 5.70801 ∆rG' for R_GLTPD  (cytosol)

4979. log reactant concentration of M_tag6p__D_c
   5.70801 ∆rG' for R_GLTPD -> 5.70801 ∆rG' for R_PFK_2  (cytosol)

4980. log reactant concentration of M_tagdp__D_c
   5.70801 ∆rG' for R_PFK_2 -> 5.70801 ∆rG' for R_TGBPA  (cytosol)

4981. log reactant concentration of M_man6pglyc_c
   5.70801 ∆rG' for R_MANGLYCptspp -> 5.70801 ∆rG' for R_MANPGH  (cytosol)

4982. log reactant concentration of M_mnl1p_c
   5.70801 ∆rG' for R_MNLptspp -> 5.70801 ∆rG' for R_M1PD  (cytosol)

4983. log reactant concentration of M_oaa_c
   5.70801 ∆rG' for R_ASPTA + 5.70801 ∆rG' for R_MDH + 5.70801 ∆rG' for R_TARTD + 5.70801 ∆rG' for R_PPC + 5.70801 ∆rG' for R_CITL + 5.70801 ∆rG' for R_MDH3 + 5.70801 ∆rG' for R_MDH2 + 5.70801 ∆rG' for R_DTARTD + 5.70801 ∆rG' for R_MOX -> 5.70801 ∆rG' for R_CS + 5.70801 ∆rG' for R_PPCK + 5.70801 ∆rG' for R_OAADC + 5.70801 ∆rG' for R_MCITS  (cytosol)

4984. log reactant concentration of M_2mcit_c
   5.70801 ∆rG' for R_MCITS -> 5.70801 ∆rG' for R_MCITD  (cytosol)

4985. log reactant concentration of M_2mcacn_c
   5.70801 ∆rG' for R_MCITD -> 5.70801 ∆rG' for R_MICITDr  (cytosol)

4986. log reactant concentration of M_micit_c
   5.70801 ∆rG' for R_MICITDr -> 5.70801 ∆rG' for R_MCITL2  (cytosol)

4987. log reactant concentration of M_gtp_c
   5.70801 ∆rG' for R_NDPK1 + 5.70801 ∆rG' for R_GDPTPDP + 5.70801 ∆rG' for R_PYK3 -> 5.70801 ∆rG' for R_CYTDK2 + 5.70801 ∆rG' for R_URIK2 + 5.70801 ∆rG' for R_NTPP2 + 5.70801 ∆rG' for R_SADT2 + 5.70801 ∆rG' for R_GTPDPK + 5.70801 ∆rG' for R_ADSS + 5.70801 ∆rG' for R_NTP3 + 5.70801 ∆rG' for R_ADK3 + 5.70801 ∆rG' for R_GTPCI + 5.70801 ∆rG' for R_GUACYC + 5.70801 ∆rG' for R_GTPHs + 5.70801 ∆rG' for R_CPMPS  (cytosol)

4988. log reactant concentration of M_ahdt_c
   5.70801 ∆rG' for R_GTPCI -> 5.70801 ∆rG' for R_DNTPPA + 5.70801 ∆rG' for R_DHPTPE  (cytosol)

4989. log reactant concentration of M_dhpmp_c
   5.70801 ∆rG' for R_DNTPPA -> 5.70801 ∆rG' for R_DNMPPA  (cytosol)

4990. log reactant concentration of M_dhnpt_c
   5.70801 ∆rG' for R_DNMPPA -> 5.70801 ∆rG' for R_DHNPTE + 5.70801 ∆rG' for R_DHNPA2r  (cytosol)

4991. log reactant concentration of M_6hmhpt_c
   5.70801 ∆rG' for R_DHNPA2r -> 5.70801 ∆rG' for R_HPPK2  (cytosol)

4992. log reactant concentration of M_6hmhptpp_c
   5.70801 ∆rG' for R_HPPK2 -> 5.70801 ∆rG' for R_DHPS2  (cytosol)

4993. log reactant concentration of M_gcald_c
   5.70801 ∆rG' for R_FDMO + 5.70801 ∆rG' for R_2DDARAA + 5.70801 ∆rG' for R_DHNPA2r + 5.70801 ∆rG' for R_4HTHRA -> 5.70801 ∆rG' for R_GCALDD  (cytosol)

4994. log reactant concentration of M_glyclt_c
   5.70801 ∆rG' for R_PGLYCP + 5.70801 ∆rG' for R_GLYCLTDx + 5.70801 ∆rG' for R_GLYCLTDy + 5.70801 ∆rG' for R_GLYCLTt2rpp + 5.70801 ∆rG' for R_GCALDD -> 5.70801 ∆rG' for R_GLYCTO2 + 5.70801 ∆rG' for R_GLYCTO3 + 5.70801 ∆rG' for R_GLYCTO4  (cytosol)

4995. log reactant concentration of M_dhmpt_c
   5.70801 ∆rG' for R_DHNPTE -> 5.70801 ∆rG' for R_DHMPTR  (cytosol)

4996. log reactant concentration of M_gdptp_c
   5.70801 ∆rG' for R_GTPDPK -> 5.70801 ∆rG' for R_GTPDPDP + 5.70801 ∆rG' for R_GDPTPDP  (cytosol)

4997. log reactant concentration of M_xtp_c
   5.70801 ∆rG' for R_GTPHs -> 5.70801 ∆rG' for R_NTPP11 + 5.70801 ∆rG' for R_NTP12  (cytosol)

4998. log reactant concentration of M_xmp_c
   5.70801 ∆rG' for R_XPPT + 5.70801 ∆rG' for R_IMPD + 5.70801 ∆rG' for R_NTPP11 -> 5.70801 ∆rG' for R_NTD10 + 5.70801 ∆rG' for R_GMPS2 + 5.70801 ∆rG' for R_GMPS  (cytosol)

4999. log reactant concentration of M_gmp_c
   5.70801 ∆rG' for R_NDP3 + 5.70801 ∆rG' for R_NTPP2 + 5.70801 ∆rG' for R_GMPS2 + 5.70801 ∆rG' for R_GSNK + 5.70801 ∆rG' for R_GMPS + 5.70801 ∆rG' for R_GUAPRT + 5.70801 ∆rG' for R_PDE4 + 5.70801 ∆rG' for R_GDPMNP + 11.416 ∆rG' for R_LDGUNPD -> 5.70801 ∆rG' for R_NTD9 + 5.70801 ∆rG' for R_GMPR + 5.70801 ∆rG' for R_GK1  (cytosol)

5000. log reactant concentration of M_imp_c
   5.70801 ∆rG' for R_HXPRT + 5.70801 ∆rG' for R_INSK + 5.70801 ∆rG' for R_GMPR + 5.70801 ∆rG' for R_NTPP9 -> 5.70801 ∆rG' for R_IMPC + 5.70801 ∆rG' for R_IMPD + 5.70801 ∆rG' for R_ADSS + 5.70801 ∆rG' for R_NTD11  (cytosol)

5001. log reactant concentration of M_ins_c
   5.70801 ∆rG' for R_ADA + 5.70801 ∆rG' for R_INSt2pp + 5.70801 ∆rG' for R_NTD11 -> 5.70801 ∆rG' for R_PUNP5 + 5.70801 ∆rG' for R_INSK + 5.70801 ∆rG' for R_INSH + 5.70801 ∆rG' for R_INSt3pp  (cytosol)

5002. log reactant concentration of M_ins_p
   5.70801 ∆rG' for R_INStex + 5.70801 ∆rG' for R_NTD11pp + 5.70801 ∆rG' for R_INSt3pp -> 5.70801 ∆rG' for R_INSt2pp  (cytosol)

5003. log reactant concentration of M_gsn_c
   5.70801 ∆rG' for R_NTD9 + 5.70801 ∆rG' for R_GSNt2pp -> 5.70801 ∆rG' for R_PUNP3 + 5.70801 ∆rG' for R_GSNK + 5.70801 ∆rG' for R_GSNt3pp  (cytosol)

5004. log reactant concentration of M_gsn_p
   5.70801 ∆rG' for R_NTD9pp + 5.70801 ∆rG' for R_3NTD9pp + 5.70801 ∆rG' for R_GSNtex + 5.70801 ∆rG' for R_GSNt3pp -> 5.70801 ∆rG' for R_GSNt2pp  (cytosol)

5005. log reactant concentration of M_gua_c
   5.70801 ∆rG' for R_PUNP3 + 5.70801 ∆rG' for R_GUAtpp + 5.70801 ∆rG' for R_GUAt2pp + 5.70801 ∆rG' for R_PUNP4 -> 5.70801 ∆rG' for R_GUAD + 5.70801 ∆rG' for R_GUAPRT  (cytosol)